A KEGG organism pathway
Organism: Saccharolobus sp. E5-1-F (Prokaryotes > Archaea > Thermoproteota > Saccharolobus)
Derived from the reference map by orthology, which does not show that the pathway is active here.

Reactions
  beta-D-Glucuronoside => D-Glucuronate. H2O + beta-D-Glucuronoside <=> D-Glucuronate + Alcohol (R01478, EC 3.2.1.31). Catalysed by beta-glucuronidase: GFS03_12495.
  Xylitol <=> D-Xylulose. Xylitol + NAD+ <=> D-Xylulose + NADH + H+ (R01896, EC 1.1.1.14). Catalysed by L-iditol 2-dehydrogenase: GFS03_11615.
  2-Dehydro-3-deoxy-D-xylonate => 2,5-Dioxopentanoate. 2-Dehydro-3-deoxy-D-xylonate <=> 2,5-Dioxopentanoate + H2O (R09186, EC 4.2.1.141). Catalysed by 2-dehydro-3-deoxy-D-arabinonate dehydratase: GFS03_12115.
  2,5-Dioxopentanoate => 2-Oxoglutarate. 2,5-Dioxopentanoate + NADP+ + H2O <=> 2-Oxoglutarate + NADPH + H+ (R00264, EC 1.2.1.26). Catalysed by 2,5-dioxopentanoate dehydrogenase: GFS03_12120.
  L-Ribulose 5-phosphate <=> L-Xylulose 5-phosphate (R03244, EC 5.1.3.22). Catalysed by L-ribulose-5-phosphate 3-epimerase: GFS03_12525.

The pathway described above: Pentose and glucuronate interconversions - Saccharolobus sp. E5-1-F
KEGG pathway sule00040
Class: Metabolism > Carbohydrate metabolism
